1496.3130.PATRIC.KEGGprot.bhi (csbl/cdifficile_diet_interactions): Riboflavin metabolism
Organism: an organism or community that the file does not name
10 reactions and 16 genes.
The model file names no subsystems; reactions are grouped by the subsystem or pathway that their identifiers have in BiGG, VMH, KEGG or MetaCyc, so a group may be only a fragment of its pathway.
Identifiers like bha:BH0497 are KEGG genes, often of other species, which seem to stand in for this genome's matching genes.

reaction | equation | compartment | EC | gene rule | PMID
rxn31834_c: 5-amino-6-(5-phosphoribitylamino)uracil phosphatase | 5-Amino-6--5-phosphoribitylaminouracil + H2O -> Phosphate + 4--1-D-Ribitylamino-5-aminouracil | cytosol | 3.1.3.-, 3.1.3.104 | bha:BH0497 or erm:EYR00_04730 or ebm:SG0102_09960 or fpd:CTM68_09610 or bso:BSNT_06749 or sje:AAV35_001515 or vhl:BME96_15615 | -
rxn32021_c: 5-amino-6-(D-ribitylamino)uracil butanedionetransferase | 3-4-dihydroxy-2-butanone4-phosphate + 4--1-D-Ribitylamino-5-aminouracil -> 2 H2O + Phosphate + H+ + 6-7-Dimethyl-8--1-D-ribityllumazine | cytosol | 2.5.1.78 | cdf:CD630_16970 | -
rxn32591_c: 6,7-Dimethyl-8-(1-D-ribityl)lumazine:6,7-dimethyl-8-(1-D-ribityl) | 2 6-7-Dimethyl-8--1-D-ribityllumazine + H+ -> Riboflavin + 4--1-D-Ribitylamino-5-aminouracil | cytosol | 2.5.1.9 | cdf:CD630_16990 | -
rxn32424_c: ATP:riboflavin 5'-phosphotransferase | ATP + Riboflavin <-> ADP + FMN | cytosol | 2.7.1.26 | fsa:C5Q98_01020 or cdf:CD630_13150 or fpla:A4U99_08190 or sbr:SY1_23010 | -
rxn33129_c: ATP:FMN adenylyltransferase | ATP + FMN -> FAD + PPi | cytosol | 2.7.7.2 | fsa:C5Q98_01020 or cdf:CD630_13150 or fpla:A4U99_08190 or sbr:SY1_23010 | -
rxn38689_c: Fmn Hydrolase | H2O + FMN -> Phosphate + H+ + Riboflavin | cytosol | 3.1.3.-, 3.1.3.102, 3.1.3.2 | erm:EYR00_04730 or ebm:SG0102_09960 | -
rxn32287_c: GTP 7,8-8,9-dihydrolase (diphosphate-forming) | 3 H2O + GTP -> 2,5-Diamino-6-(5'-phosphoribosylamino)-4-pyrimidineone + PPi + Formate + 3 H+ | cytosol | 3.5.4.25 | arn:CGK93_10245 or cdf:CD630_16980 | -
rxn32932_c: 2,5-Diamino-6-hydroxy-4-(5-phosphoribosylamino)-pyrimidine 2-aminohydrolase | H2O + H+ + 2,5-Diamino-6-(5'-phosphoribosylamino)-4-pyrimidineone -> 5-Amino-6--5-phosphoribosylaminouracil + NH3 | cytosol | 3.5.4.26 | cdf:CD630_17000 | -
rxn33143_c: 5-Amino-6-(5-Phosphoribitylamino)Uracil:Nadp+ 1'-Oxidoreductase | NADP + 5-Amino-6--5-phosphoribitylaminouracil <-> NADPH + H+ + 5-Amino-6--5-phosphoribosylaminouracil | cytosol | 1.1.1.193 | cdf:CD630_17000 | -
rxn32814_c: 3,4-Dihydroxy-2-butanone 4-phosphate synthase | D-Ribulose5-phosphate -> Formate + H+ + 3-4-dihydroxy-2-butanone4-phosphate | cytosol | 4.1.99.12 | cdf:CD630_16980 | -